A KEGG organism pathway
Organism: Enterobacteriaceae bacterium bta3-1 (Prokaryotes > Bacteria > Enterobacteria > unclassified Enterobacteriaceae)
Genes are placed on KEGG's reference pathway by orthology. The organism may not use every step.
Only part of this genome's gene assignments is listed here. (part 2 of 3)

Reaction sequence 13
5) (R)-Pantoate + beta-Alanine <=> Pantothenate. ATP + (R)-Pantoate + beta-Alanine <=> AMP + Diphosphate + Pantothenate (R02473, EC 6.3.2.1). Catalysed by pantoate--beta-alanine ligase: F652_2535.

Reaction sequence 14
1) 3-Methyl-2-oxobutanoic acid + Acetyl-CoA <=> alpha-Isopropylmalate. alpha-Isopropylmalate + CoA <=> Acetyl-CoA + 3-Methyl-2-oxobutanoic acid + H2O (R01213, EC 2.3.3.13). Catalysed by 2-isopropylmalate synthase: F652_2592.
2) alpha-Isopropylmalate <=> (2R,3S)-3-Isopropylmalate. alpha-Isopropylmalate <=> 2-Isopropylmaleate + H2O (R03968, EC 4.2.1.33). Catalysed by 3-isopropylmalate/(R)-2-methylmalate dehydratase large subunit: F652_2594; 3-isopropylmalate/(R)-2-methylmalate dehydratase small subunit: F652_2595. Then: (2R,3S)-3-Isopropylmalate <=> 2-Isopropylmaleate + H2O (R04001, EC 4.2.1.33). Catalysed by 3-isopropylmalate/(R)-2-methylmalate dehydratase large subunit: F652_2594; 3-isopropylmalate/(R)-2-methylmalate dehydratase small subunit: F652_2595.
3) (2R,3S)-3-Isopropylmalate => 4-Methyl-2-oxopentanoate. (2R,3S)-3-Isopropylmalate + NAD+ <=> (2S)-2-Isopropyl-3-oxosuccinate + NADH + H+ (R04426, EC 1.1.1.85). Catalysed by 3-isopropylmalate dehydrogenase: F652_2593. Then: 4-Methyl-2-oxopentanoate + CO2 <=> (2S)-2-Isopropyl-3-oxosuccinate (R01652). Non-enzymatic.

Reaction sequence 15
1) Chorismate <=> Prephenate (R01715, EC 5.4.99.5). Catalysed by chorismate mutase / prephenate dehydratase: F652_4266; chorismate mutase / prephenate dehydrogenase: F652_4265.
2) Prephenate <=> Phenylpyruvate. Prephenate <=> Phenylpyruvate + H2O + CO2 (R01373, EC 4.2.1.51). Catalysed by chorismate mutase / prephenate dehydratase: F652_4266.
3) Phenylpyruvate <=> L-Phenylalanine. L-Phenylalanine + 2-Oxoglutarate <=> Phenylpyruvate + L-Glutamate (R00694, EC 2.6.1.1, 2.6.1.57). Catalysed by aspartate aminotransferase: F652_723; aromatic-amino-acid transaminase: F652_2985.

Reaction sequence 16 (genes listed for only part of it)
1) Dimethylallyl diphosphate + Isopentenyl diphosphate <=> Geranyl diphosphate. Dimethylallyl diphosphate + Isopentenyl diphosphate <=> Diphosphate + Geranyl diphosphate (R01658, EC 2.5.1.1). Catalysed by farnesyl diphosphate synthase: F652_2280.
2) Geranyl diphosphate + Isopentenyl diphosphate <=> trans,trans-Farnesyl diphosphate. Geranyl diphosphate + Isopentenyl diphosphate <=> Diphosphate + trans,trans-Farnesyl diphosphate (R02003, EC 2.5.1.10). Catalysed by farnesyl diphosphate synthase: F652_2280.
3) trans,trans-Farnesyl diphosphate + Isopentenyl diphosphate <=> Geranylgeranyl diphosphate. Reaction R02061.

Reaction sequence 17 (genes listed for only part of it)
1) Chorismate <=> Isochorismate (R01717, EC 5.4.4.2). Catalysed by menaquinone-specific isochorismate synthase: F652_1875.
2) Isochorismate <=> 2-Succinyl-5-enolpyruvyl-6-hydroxy-3-cyclohexene-1-carboxylate. Isochorismate + 2-Oxoglutarate <=> 2-Succinyl-5-enolpyruvyl-6-hydroxy-3-cyclohexene-1-carboxylate + CO2 (R08165, EC 2.2.1.9). Catalysed by 2-succinyl-5-enolpyruvyl-6-hydroxy-3-cyclohexene-1-carboxylate synthase: F652_1868.
3) 2-Succinyl-5-enolpyruvyl-6-hydroxy-3-cyclohexene-1-carboxylate <=> (1R,6R)-6-Hydroxy-2-succinylcyclohexa-2,4-diene-1-carboxylate. 2-Succinyl-5-enolpyruvyl-6-hydroxy-3-cyclohexene-1-carboxylate <=> (1R,6R)-6-Hydroxy-2-succinylcyclohexa-2,4-diene-1-carboxylate + Pyruvate (R08166, EC 4.2.99.20). Catalysed by 2-succinyl-6-hydroxy-2,4-cyclohexadiene-1-carboxylate synthase: F652_1867.
4) (1R,6R)-6-Hydroxy-2-succinylcyclohexa-2,4-diene-1-carboxylate <=> 2-Succinylbenzoate. 2-Succinylbenzoate + H2O <=> (1R,6R)-6-Hydroxy-2-succinylcyclohexa-2,4-diene-1-carboxylate (R04031, EC 4.2.1.113). Catalysed by o-succinylbenzoate synthase: F652_1866.
5) 2-Succinylbenzoate <=> 2-Succinylbenzoyl-CoA. ATP + 2-Succinylbenzoate + CoA <=> AMP + Diphosphate + 2-Succinylbenzoyl-CoA (R04030, EC 6.2.1.26). Catalysed by o-succinylbenzoate---CoA ligase: F652_1865.
6) 2-Succinylbenzoyl-CoA <=> 1,4-Dihydroxy-2-naphthoyl-CoA. Reaction R07263.
7) 1,4-Dihydroxy-2-naphthoyl-CoA <=> 1,4-Dihydroxy-2-naphthoate. 1,4-Dihydroxy-2-naphthoyl-CoA + H2O <=> 1,4-Dihydroxy-2-naphthoate + CoA (R07262, EC 3.1.2.28). Catalysed by 1,4-dihydroxy-2-naphthoyl-CoA hydrolase: F652_1225.
8) 1,4-Dihydroxy-2-naphthoate + all-trans-Polyprenyl diphosphate <=> Demethylmenaquinol. all-trans-Polyprenyl diphosphate + 1,4-Dihydroxy-2-naphthoate <=> Demethylmenaquinol + Diphosphate + CO2 (R10757, EC 2.5.1.74). Catalysed by 1,4-dihydroxy-2-naphthoate polyprenyltransferase: F652_3510.
9) Demethylmenaquinol <=> Menaquinol. Demethylmenaquinol + S-Adenosyl-L-methionine <=> Menaquinol + S-Adenosyl-L-homocysteine (R09736, EC 2.1.1.163). Catalysed by demethylmenaquinone methyltransferase / 2-methoxy-6-polyprenyl-1,4-benzoquinol methylase: ubiE.

Reaction sequence 18 (genes listed for only part of it)
1) L-Aspartate <=> 4-Phospho-L-aspartate. Reaction R00480 (F652_3694, F652_2689, F652_3287), as in step 1 of reaction sequence 12.
2) 4-Phospho-L-aspartate <=> L-Aspartate 4-semialdehyde. Reaction R02291 (F652_3126), as in step 2 of reaction sequence 12.
3) L-Aspartate 4-semialdehyde <=> (2S,4S)-4-Hydroxy-2,3,4,5-tetrahydrodipicolinate. L-Aspartate 4-semialdehyde + Pyruvate <=> (2S,4S)-4-Hydroxy-2,3,4,5-tetrahydrodipicolinate + H2O (R10147, EC 4.3.3.7). Catalysed by 4-hydroxy-tetrahydrodipicolinate synthase: F652_2104.
4) (2S,4S)-4-Hydroxy-2,3,4,5-tetrahydrodipicolinate <=> 2,3,4,5-Tetrahydrodipicolinate. 2,3,4,5-Tetrahydrodipicolinate + NAD+ + H2O <=> (2S,4S)-4-Hydroxy-2,3,4,5-tetrahydrodipicolinate + NADH + H+ (R04198, EC 1.17.1.8). Catalysed by 4-hydroxy-tetrahydrodipicolinate reductase: F652_2649. Alternatively: 2,3,4,5-Tetrahydrodipicolinate + NADP+ + H2O <=> (2S,4S)-4-Hydroxy-2,3,4,5-tetrahydrodipicolinate + NADPH + H+ (R04199, EC 1.17.1.8). Catalysed by 4-hydroxy-tetrahydrodipicolinate reductase: F652_2649.
5) 2,3,4,5-Tetrahydrodipicolinate <=> LL-2,6-Diaminoheptanedioate. Reaction R07613.
6) LL-2,6-Diaminoheptanedioate <=> meso-2,6-Diaminoheptanedioate (R02735, EC 5.1.1.7). Catalysed by diaminopimelate epimerase: F652_3572.
7) meso-2,6-Diaminoheptanedioate <=> L-Lysine. meso-2,6-Diaminoheptanedioate <=> L-Lysine + CO2 (R00451, EC 4.1.1.20). Catalysed by diaminopimelate decarboxylase: F652_4185.

Reaction sequence 19 (genes listed for only part of it)
1) Ammonia <=> L-Glutamine. ATP + L-Glutamate + Ammonia <=> ADP + Orthophosphate + L-Glutamine (R00253, EC 6.3.1.2). Catalysed by glutamine synthetase: F652_3223.
2) L-Glutamine <=> Carbamoyl phosphate. 2 ATP + L-Glutamine + HCO3- + H2O <=> 2 ADP + Orthophosphate + L-Glutamate + Carbamoyl phosphate (R00575, EC 6.3.5.5). Catalysed by carbamoyl-phosphate synthase large subunit: F652_2647; carbamoyl-phosphate synthase small subunit: F652_2648.
3) Carbamoyl phosphate <=> L-Citrulline. Carbamoyl phosphate + L-Ornithine <=> Orthophosphate + L-Citrulline (R01398, EC 2.1.3.3). Catalysed by ornithine carbamoyltransferase: F652_2883.
4) L-Citrulline <=> N-(L-Arginino)succinate. ATP + L-Citrulline + L-Aspartate <=> AMP + Diphosphate + N-(L-Arginino)succinate (R01954, EC 6.3.4.5). Catalysed by argininosuccinate synthase: F652_3522.
5) N-(L-Arginino)succinate <=> L-Arginine. N-(L-Arginino)succinate <=> Fumarate + L-Arginine (R01086, EC 4.3.2.1). Catalysed by argininosuccinate lyase: F652_3523.
6) L-Arginine <=> CO2 + Ammonia. Reaction R13308.

Reaction sequence 20 (genes listed for only part of it)
1) D-Glucose 1-phosphate <=> ADP-glucose. ATP + D-Glucose 1-phosphate <=> Diphosphate + ADP-glucose (R00948, EC 2.7.7.27). Catalysed by glucose-1-phosphate adenylyltransferase: F652_3293.
2) ADP-glucose <=> Amylose. ADP-glucose + Amylose <=> ADP + Amylose (R02421, EC 2.4.1.21). Catalysed by starch synthase: F652_3294.
3) Amylose <=> Starch (R02110, EC 2.4.1.18). Catalysed by 1,4-alpha-glucan branching enzyme: F652_3291.
4) Starch <=> Maltodextrin. Reaction R11261.
5) Maltodextrin <=> 1-alpha-D-[(1->4)-alpha-D-Glucosyl](n-1)-alpha-D-glucopyranoside. Reaction R01824.
6) 1-alpha-D-[(1->4)-alpha-D-Glucosyl](n-1)-alpha-D-glucopyranoside <=> alpha,alpha-Trehalose. Reaction R11256.

Reaction sequence 21 (genes listed for only part of it)
1) D-Glucose 1-phosphate <=> dTDP-glucose. dTTP + D-Glucose 1-phosphate <=> Diphosphate + dTDP-glucose (R02328, EC 2.7.7.24). Catalysed by glucose-1-phosphate thymidylyltransferase: F652_1775.
2) dTDP-glucose <=> dTDP-4-oxo-6-deoxy-D-glucose. dTDP-glucose <=> dTDP-4-oxo-6-deoxy-D-glucose + H2O (R06513, EC 4.2.1.46). Catalysed by dTDP-glucose 4,6-dehydratase: F652_3556.
3) dTDP-4-oxo-6-deoxy-D-glucose <=> dTDP-4-dehydro-beta-L-rhamnose. Reaction R06514.
4) dTDP-4-dehydro-beta-L-rhamnose <=> dTDP-L-rhamnose. Reaction R02777.

Further reactions
- Acetyl-CoA <=> Acetoacetyl-CoA. 2 Acetyl-CoA <=> CoA + Acetoacetyl-CoA (R00238, EC 2.3.1.9). Catalysed by acetyl-CoA C-acetyltransferase: F652_2869.
- trans-Anhydromevalonate 5-phosphate <=> Isopentenyl phosphate. trans-Anhydromevalonate 5-phosphate <=> Isopentenyl phosphate + CO2 (R12895, EC 4.1.1.126). Catalysed by flavin prenyltransferase: ubiX.
- 2-Phosphoglycolate <=> Glycolate. 2-Phosphoglycolate + H2O <=> Glycolate + Orthophosphate (R01334, EC 3.1.3.18). Catalysed by phosphoglycolate phosphatase: F652_3085.
- Hydrogen peroxide <=> Oxygen. 2 Hydrogen peroxide <=> Oxygen + 2 H2O (R00009, EC 1.11.1.6). Catalysed by catalase: F652_1859.
- Glycine <=> L-Serine. 5,10-Methylenetetrahydrofolate + Glycine + H2O <=> Tetrahydrofolate + L-Serine (R00945, EC 2.1.2.1). Catalysed by glycine hydroxymethyltransferase: F652_52.
- Hydroxypyruvate <=> D-Glycerate. D-Glycerate + NAD+ <=> Hydroxypyruvate + NADH + H+ (R01388, EC 1.1.1.81). Catalysed by glyoxylate/hydroxypyruvate/2-ketogluconate reductase: F652_3351; glyoxylate/hydroxypyruvate reductase: F652_1003.
- Hydroxypyruvate <=> D-Glycerate. D-Glycerate + NADP+ <=> Hydroxypyruvate + NADPH + H+ (R01392, EC 1.1.1.79, 1.1.1.81). Catalysed by glyoxylate/hydroxypyruvate/2-ketogluconate reductase: F652_3351; glyoxylate/hydroxypyruvate reductase: F652_1003.
- Glycine <=> Ammonia. Glycine + Tetrahydrofolate + NAD+ <=> 5,10-Methylenetetrahydrofolate + Ammonia + CO2 + NADH + H+ (R01221, EC 1.4.1.27). Catalysed by glycine cleavage system P protein (glycine dehydrogenase): F652_4147; dihydrolipoyl dehydrogenase: F652_2548, F652_3524; glycine cleavage system T protein (aminomethyltransferase): F652_4145; glycine cleavage system H protein: F652_4146.
- 3,4-Dihydroxy-L-phenylalanine <=> 4,5-seco-Dopa. 3,4-Dihydroxy-L-phenylalanine + Oxygen <=> 4,5-seco-Dopa (R08836, EC 1.13.11.-). Catalysed by 4,5-DOPA dioxygenase extradiol: ygiD (F652_4052).
- D-Fructose 6-phosphate <=> D-Mannose 6-phosphate. D-Mannose 6-phosphate <=> D-Fructose 6-phosphate (R00772, EC 5.3.1.8). Catalysed by mannose-6-phosphate isomerase: F652_1306.
- L-Galactose <=> L-Galactono-1,4-lactone. L-Galactose + NAD+ <=> L-Galactono-1,4-lactone + NADH + H+ (R07675, EC 1.1.1.122). Catalysed by D-threo-aldose 1-dehydrogenase: F652_2138.
- Indoleglycerol phosphate <=> Indole. Indoleglycerol phosphate <=> Indole + D-Glyceraldehyde 3-phosphate (R02340, EC 4.2.1.20). Catalysed by tryptophan synthase alpha chain: F652_1488; tryptophan synthase beta chain: F652_1487.
- L-Methionine <=> S-Adenosyl-L-methionine. Orthophosphate + Diphosphate + S-Adenosyl-L-methionine <=> ATP + L-Methionine + H2O (R00177, EC 2.5.1.6). Catalysed by S-adenosylmethionine synthetase: F652_4102.
- L-Serine <=> O-Acetyl-L-serine. L-Serine + Acetyl-CoA <=> O-Acetyl-L-serine + CoA (R00586, EC 2.3.1.30). Catalysed by serine O-acetyltransferase: F652_3491.
- Prephenate <=> L-Arogenate. Oxaloacetate + L-Arogenate <=> L-Aspartate + Prephenate (R01731, EC 2.6.1.57). Catalysed by aromatic-amino-acid transaminase: F652_2985.
- L-Ornithine <=> D-Ornithine (R00672, EC 5.1.1.12). Catalysed by ornithine racemase: F652_2877.
- L-Arogenate <=> L-Phenylalanine. L-Arogenate <=> L-Phenylalanine + H2O + CO2 (R00691, EC 4.2.1.51). Catalysed by chorismate mutase / prephenate dehydratase: F652_4266.
- L-Lysine <=> Cadaverine. L-Lysine <=> Cadaverine + CO2 (R00462, EC 4.1.1.18). Catalysed by lysine decarboxylase: F652_2458, cadB (F652_3828).
- Cadaverine => N-Hydroxycadaverine. Cadaverine + FADH2 + Oxygen <=> N-Hydroxycadaverine + FAD + H2O (R13598, EC 1.14.13.-). Catalysed by putrescine/cadaverine/1,3-diaminopropane N-hydroxylase: F652_4056.
- N-Hydroxycadaverine => N1-Hydroxy-N1-succinylcadaverine. N-Hydroxycadaverine + Succinyl-CoA <=> N1-Hydroxy-N1-succinylcadaverine + CoA (R13599, EC 2.3.1.-). Catalysed by hydroxycadaverine acyltransferase: F652_4055.
- L-Glutamate + L-Cysteine => gamma-L-Glutamyl-L-cysteine. ATP + L-Glutamate + L-Cysteine <=> ADP + Orthophosphate + gamma-L-Glutamyl-L-cysteine (R00894, EC 6.3.2.2). Catalysed by glutamate---cysteine ligase: F652_4250.
- trans,trans-Farnesyl diphosphate <=> di-trans,poly-cis-Undecaprenyl diphosphate. trans,trans-Farnesyl diphosphate + 8 Isopentenyl diphosphate <=> di-trans,poly-cis-Undecaprenyl diphosphate + 8 Diphosphate (R06447, EC 2.5.1.31). Catalysed by undecaprenyl diphosphate synthase: F652_2473.
- trans,trans-Farnesyl diphosphate <=> all-trans-Octaprenyl diphosphate. trans,trans-Farnesyl diphosphate + 5 Isopentenyl diphosphate <=> all-trans-Octaprenyl diphosphate + 5 Diphosphate (R09248, EC 2.5.1.90). Catalysed by octaprenyl-diphosphate synthase: F652_3907.
- Acyl-carrier protein + Malonyl-CoA <=> Malonyl-[acyl-carrier protein]. Malonyl-CoA + Acyl-carrier protein <=> CoA + Malonyl-[acyl-carrier protein] (R01626, EC 2.3.1.39). Catalysed by [acyl-carrier-protein] S-malonyltransferase: F652_1639.
- Acetyl-CoA <=> Malonyl-CoA. ATP + Acetyl-CoA + HCO3- <=> ADP + Orthophosphate + Malonyl-CoA (R00742, EC 6.4.1.2). Catalysed by acetyl-CoA carboxylase, biotin carboxylase subunit: F652_2932; acetyl-CoA carboxylase carboxyl transferase subunit alpha: F652_2462; acetyl-CoA carboxylase carboxyl transferase subunit beta: F652_1954; acetyl-CoA carboxylase biotin carboxyl carrier protein: F652_2931.
- Acetate <=> Acetyl-CoA. ATP + Acetate + CoA <=> AMP + Diphosphate + Acetyl-CoA (R00235, EC 6.2.1.1). Catalysed by acetyl-CoA synthetase: F652_3667.
- cis-beta-D-Glucosyl-2-hydroxycinnamate <=> cis-2-Hydroxycinnamate. cis-beta-D-Glucosyl-2-hydroxycinnamate + H2O <=> cis-2-Hydroxycinnamate + D-Glucose (R04998, EC 3.2.1.21). Catalysed by beta-glucosidase: F652_1892.
- Acetaldehyde <=> Acetate. Acetaldehyde + NADP+ + H2O <=> Acetate + NADPH + H+ (R00711, EC 1.2.1.-). Catalysed by aldehyde dehydrogenase: F652_2908.
- Malonyl-CoA <=> Dodecanoyl-[acyl-carrier protein]. Malonyl-CoA + Acetyl-CoA <=> Dodecanoyl-[acyl-carrier protein] (R11671). Catalysed by enoyl-[acyl-carrier protein] reductase I: F652_1528; [acyl-carrier-protein] S-malonyltransferase: F652_1639.
- L-Aspartate <=> Oxaloacetate. L-Aspartate + 2-Oxoglutarate <=> Oxaloacetate + L-Glutamate (R00355, EC 2.6.1.1). Catalysed by aspartate aminotransferase: F652_723.
- Oxaloacetate <=> Phosphoenolpyruvate. ATP + Oxaloacetate <=> ADP + Phosphoenolpyruvate + CO2 (R00341, EC 4.1.1.49). Catalysed by phosphoenolpyruvate carboxykinase (ATP): F652_3104.
- Phosphoenolpyruvate + Glycerone <=> Pyruvate + Glycerone phosphate (R01012, EC 2.7.1.121). Catalysed by phosphoenolpyruvate---glycerone phosphotransferase subunit DhaK: F652_114, F652_3824.
- Pyruvate <=> Phosphoenolpyruvate. ATP + Pyruvate + H2O <=> AMP + Phosphoenolpyruvate + Orthophosphate (R00199, EC 2.7.9.2). Catalysed by pyruvate, water dikinase: F652_1222.
- Pyruvate <=> Acetyl-CoA. Pyruvate + CoA + NAD+ <=> Acetyl-CoA + CO2 + NADH + H+ (R00209, EC 1.2.1.104). Catalysed by pyruvate dehydrogenase E1 component: F652_2550; dihydrolipoyl dehydrogenase: F652_2548, F652_3524; pyruvate dehydrogenase E2 component (dihydrolipoyllysine-residue acetyltransferase): F652_2549.
- Pyruvate <=> Acetyl-CoA. 2 Reduced ferredoxin + Acetyl-CoA + CO2 + 2 H+ <=> 2 Oxidized ferredoxin + Pyruvate + CoA (R01196, EC 1.2.7.1). Catalysed by pyruvate-ferredoxin/flavodoxin oxidoreductase: F652_1237.
- 4-Coumarate <=> 4-Hydroxystyrene. 4-Coumarate <=> 4-Hydroxystyrene + CO2 (R02952, EC 4.1.1.102). Catalysed by flavin prenyltransferase: ubiX.
- Dopamine <=> 3,4-Dihydroxyphenylacetaldehyde. Dopamine + H2O + Oxygen <=> 3,4-Dihydroxyphenylacetaldehyde + Ammonia + Hydrogen peroxide (R04300, EC 1.4.3.21). Catalysed by primary-amine oxidase: F652_2806.
- L-Tyrosine <=> 3,4-Dihydroxy-L-phenylalanine. L-Tyrosine + Oxygen <=> 3,4-Dihydroxy-L-phenylalanine + H2O (R00731, EC 1.14.18.1). Catalysed by tyrosinase: F652_1501.
- L-Tyrosine <=> 3-(4-Hydroxyphenyl)pyruvate. L-Tyrosine + 2-Oxoglutarate <=> 3-(4-Hydroxyphenyl)pyruvate + L-Glutamate (R00734, EC 2.6.1.1, 2.6.1.57). Catalysed by aspartate aminotransferase: F652_723; aromatic-amino-acid transaminase: F652_2985.
- Tyramine <=> Dopamine. Tyramine + Oxygen + NADH + H+ <=> Dopamine + NAD+ + H2O (R02383, EC 1.14.18.1). Catalysed by tyrosinase: F652_1501.
- Dimethylallyl diphosphate <=> tRNA containing 6-isopentenyladenosine. Dimethylallyl diphosphate + tRNA adenine <=> Diphosphate + tRNA containing 6-isopentenyladenosine (R01122, EC 2.5.1.75). Catalysed by tRNA dimethylallyltransferase: F652_3865.
- Dimethylallyl diphosphate <=> 1-Hydroxy-2-methyl-2-butenyl 4-diphosphate. Dimethylallyl diphosphate + 2 Oxidized ferredoxin + H2O <=> 1-Hydroxy-2-methyl-2-butenyl 4-diphosphate + 2 Reduced ferredoxin + 2 H+ (R08210, EC 1.17.7.4). Catalysed by 4-hydroxy-3-methylbut-2-en-1-yl diphosphate reductase: F652_2657.
- Menaquinone <=> Menaquinol. Menaquinone + H+ + NADH <=> Menaquinol + NAD+ (R02964, EC 1.6.5.2). Catalysed by NAD(P)H dehydrogenase (quinone): F652_2835; NAD(P)H dehydrogenase (quinone): wrbA (F652_1847).
- 2,3-Dihydroxybenzoate <=> Enterochelin. 6 ATP + 3 2,3-Dihydroxybenzoate + 3 L-Serine <=> Enterochelin + 6 AMP + 6 Diphosphate (R07644, EC 6.3.2.14). Catalysed by enterobactin synthetase component D / holo-[acyl-carrier protein] synthase: entD (F652_3806).
- Phylloquinol <=> Phylloquinone. Phylloquinone + NADH + H+ <=> Phylloquinol + NAD+ (R03816, EC 1.6.5.2). Catalysed by NAD(P)H dehydrogenase (quinone): F652_2835; NAD(P)H dehydrogenase (quinone): wrbA.
- (S)-2-Acetolactate <=> (R)-Acetoin. (S)-2-Acetolactate <=> (R)-Acetoin + CO2 (R02948, EC 4.1.1.5). Catalysed by acetolactate decarboxylase: F652_4149.
- L-Valine <=> 3-Methyl-2-oxobutanoic acid. L-Valine + Pyruvate <=> 3-Methyl-2-oxobutanoic acid + L-Alanine (R01215, EC 2.6.1.66). Catalysed by valine--pyruvate aminotransferase: F652_3424; alanine-synthesizing transaminase: F652_1922.
- 2-Oxoglutarate <=> Succinyl-CoA. 2-Oxoglutarate + CoA + NAD+ <=> Succinyl-CoA + CO2 + NADH + H+ (R08549, EC 1.2.1.105). Catalysed by 2-oxoglutarate dehydrogenase E1 component: F652_387; dihydrolipoyl dehydrogenase: F652_2548, F652_3524; 2-oxoglutarate dehydrogenase E2 component (dihydrolipoamide succinyltransferase): F652_388.
- L-Glutamate <=> 2-Oxoglutarate. 2 L-Glutamate + NADP+ <=> L-Glutamine + 2-Oxoglutarate + NADPH + H+ (R00114, EC 1.4.1.13). Catalysed by glutamate synthase (NADPH) large chain: F652_2731; glutamate synthase (NADPH) small chain: F652_2732.
- L-Glutamate <=> L-Glutamyl 5-phosphate. ATP + L-Glutamate <=> ADP + L-Glutamyl 5-phosphate (R00239, EC 2.7.2.11). Catalysed by glutamate 5-kinase: F652_2415.
- L-Glutamate <=> N-Acetyl-L-glutamate. Acetyl-CoA + L-Glutamate <=> CoA + N-Acetyl-L-glutamate (R00259, EC 2.3.1.1). Catalysed by amino-acid N-acetyltransferase: F652_2501.
- N-Acetyl-L-glutamate <=> N-Acetyl-L-glutamate 5-phosphate. ATP + N-Acetyl-L-glutamate <=> ADP + N-Acetyl-L-glutamate 5-phosphate (R02649, EC 2.7.2.8). Catalysed by acetylglutamate kinase: F652_3521.
- L-Glutamate + L-Aspartate 4-semialdehyde <=> 2-Oxoglutarate + L-2,4-Diaminobutanoate (R06977, EC 2.6.1.76). Catalysed by diaminobutyrate-2-oxoglutarate transaminase: F652_4121.
- Uroporphyrinogen I <=> Coproporphyrinogen I. Uroporphyrinogen I <=> Coproporphyrinogen I + 4 CO2 (R04972, EC 4.1.1.37). Catalysed by uroporphyrinogen decarboxylase: F652_3657.
- Heme <=> Heme O. Heme + H2O + trans,trans-Farnesyl diphosphate <=> Heme O + Diphosphate (R07411, EC 2.5.1.141). Catalysed by heme o synthase: F652_2272.
- 3-Phospho-D-glycerate <=> 3-Phospho-D-glyceroyl phosphate. ATP + 3-Phospho-D-glycerate <=> ADP + 3-Phospho-D-glyceroyl phosphate (R01512, EC 2.7.2.3). Catalysed by phosphoglycerate kinase: F652_4128.
- 3-Phospho-D-glycerate <=> 3-Phosphonooxypyruvate. 3-Phospho-D-glycerate + NAD+ <=> 3-Phosphonooxypyruvate + NADH + H+ (R01513, EC 1.1.1.95). Catalysed by D-3-phosphoglycerate dehydrogenase / 2-oxoglutarate reductase: F652_4137.
- L-Serine <=> Pyruvate. L-Serine <=> Pyruvate + Ammonia (R00220, EC 4.3.1.17, 4.3.1.19). Catalysed by L-serine dehydratase: F652_1417; threonine dehydratase: F652_3540.
- L-Serine <=> O-Phospho-L-serine. O-Phospho-L-serine + H2O <=> L-Serine + Orthophosphate (R00582, EC 3.1.3.3). Catalysed by phosphoserine phosphatase: F652_2718.
- O-Phospho-L-serine <=> 3-Phosphonooxypyruvate. O-Phospho-L-serine + 2-Oxoglutarate <=> 3-Phosphonooxypyruvate + L-Glutamate (R04173, EC 2.6.1.52). Catalysed by phosphoserine aminotransferase: F652_695.
- L-Cystathionine <=> L-Homocysteine. L-Cystathionine + H2O <=> L-Homocysteine + Ammonia + Pyruvate (R01286, EC 4.4.1.13). Catalysed by cysteine-S-conjugate beta-lyase: F652_1013, F652_81.
- L-Homocysteine <=> L-Methionine. 5-Methyltetrahydrofolate + L-Homocysteine <=> Tetrahydrofolate + L-Methionine (R00946, EC 2.1.1.13). Catalysed by 5-methyltetrahydrofolate--homocysteine methyltransferase: F652_3692.
- 2-(2'-Methylthio)ethylmalic acid <=> 3-(2'-Methylthio)ethylmalic acid (R08620, EC 4.2.1.170). Catalysed by 3-isopropylmalate/(R)-2-methylmalate dehydratase large subunit: F652_2594.
- 2-Oxo-5-methylthiopentanoic acid <=> Homomethionine. 2-Oxo-5-methylthiopentanoic acid + L-Amino acid <=> Homomethionine + 2-Oxo acid (R08622, EC 2.6.1.-). Catalysed by branched-chain amino acid aminotransferase: F652_3538.
- L-Homocysteine <=> L-Methionine. 5-Methyltetrahydropteroyltri-L-glutamate + L-Homocysteine <=> Tetrahydropteroyltri-L-glutamate + L-Methionine (R04405, EC 2.1.1.14). Catalysed by 5-methyltetrahydropteroyltriglutamate--homocysteine methyltransferase: F652_3602.
- D-Glycerate <=> 2-Phospho-D-glycerate. D-Glycerate + ATP <=> 2-Phospho-D-glycerate + ADP (R08572, EC 2.7.1.165). Catalysed by glycerate 2-kinase: F652_3317.
- 2-Phospho-D-glycerate <=> Phosphoenolpyruvate. 2-Phospho-D-glycerate <=> Phosphoenolpyruvate + H2O (R00658, EC 4.2.1.11). Catalysed by enolase 1/2/3: F652_232.
- 2-Phospho-D-glycerate <=> 3-Phospho-D-glycerate (R01518, EC 5.4.2.11, 5.4.2.12). Catalysed by 2,3-bisphosphoglycerate-dependent phosphoglycerate mutase: F652_409; 2,3-bisphosphoglycerate-independent phosphoglycerate mutase: F652_3485; 2,3-bisphosphoglycerate-dependent phosphoglycerate mutase: F652_2706.
- Ammonia <=> Carbamoyl phosphate. ATP + Ammonia + HCO3- <=> ADP + Carbamoyl phosphate + H2O (R00150, EC 2.7.2.2). Catalysed by carbamate kinase: F652_2884, yqeA (F652_2970).
- Ammonia <=> L-Glutamine. L-Glutamine + H2O <=> L-Glutamate + Ammonia (R00256, EC 3.5.1.2, 6.3.5.5). Catalysed by glutaminase: F652_3763; carbamoyl-phosphate synthase large subunit: F652_2647; carbamoyl-phosphate synthase small subunit: F652_2648.
- L-Proline <=> (S)-1-Pyrroline-5-carboxylate. L-Proline + NAD+ <=> (S)-1-Pyrroline-5-carboxylate + NADH + H+ (R01248, EC 1.5.1.2). Catalysed by pyrroline-5-carboxylate reductase: F652_3184.
- L-Proline <=> (S)-1-Pyrroline-5-carboxylate. L-Proline + NADP+ <=> (S)-1-Pyrroline-5-carboxylate + NADPH + H+ (R01251, EC 1.5.1.2). Catalysed by pyrroline-5-carboxylate reductase: F652_3184.
- L-Proline <=> (S)-1-Pyrroline-5-carboxylate. L-Proline + Quinone <=> (S)-1-Pyrroline-5-carboxylate + Hydroquinone (R01253, EC 1.5.5.2). Catalysed by RHH-type transcriptional regulator, proline utilization regulon repressor / proline dehydrogenase / delta 1-pyrroline-5-carboxylate dehydrogenase: putA (F652_1665).
- ATP + Glycerol <=> ADP + sn-Glycerol 3-phosphate (R00847, EC 2.7.1.30). Catalysed by glycerol kinase: F652_3506.
- Phosphatidate <=> CDP-diacylglycerol. CDP-diacylglycerol + H2O <=> CMP + Phosphatidate (R01797, EC 3.6.1.26). Catalysed by CDP-diacylglycerol pyrophosphatase: F652_2196.
- CDP-diacylglycerol <=> Phosphatidylserine. CDP-diacylglycerol + L-Serine <=> CMP + Phosphatidylserine (R01800, EC 2.7.8.8). Catalysed by CDP-diacylglycerol---serine O-phosphatidyltransferase: F652_2696.

This pathway is Biosynthesis of secondary metabolites - Enterobacteriaceae bacterium bta3-1.
KEGG pathway ebb01110
